One subsystem of Pseudomonas_stutzeri_A1501__SEED_model (zhaoxin1010/zhaoxin), a genome-scale metabolic model of Stutzerimonas stutzeri A1501: 9 reactions and 8 genes.
The model file names no subsystems; reactions are grouped by the subsystem or pathway that their identifiers have in BiGG, VMH, KEGG or MetaCyc, so a group may be only a fragment of its pathway.

1. N-Succinyl-LL-2,6-diaminoheptanedioate amidohydrolase, EC 3.5.1.18
   N-Succinyl-L-2,6-diaminopimelate + H2O ⇌ LL-2,6-Diaminopimelate + Succinate  (cytosol_0)
   Genes: fig|1111.5.peg.996

2. LL-2,6-Diaminoheptanedioate 2-epimerase, EC 5.1.1.7
   LL-2,6-Diaminopimelate ⇌ meso-2,6-Diaminopimelate  (cytosol_0)
   Genes: fig|1111.5.peg.3835

3. UDP-N-acetylmuramoyl-L-alanyl-D-glutamate:meso-2,6-, EC 6.3.2.13
   ATP + UDP-N-acetylmuramoyl-L-alanyl-D-glutamate + meso-2,6-Diaminopimelate → H+ + Phosphate + UDP-N-acetylmuramoyl-L-alanyl-D-gamma-glutamyl-meso-2-6-diaminopimelate + ADP  (cytosol_0)
   Genes: fig|1111.5.peg.111

4. UDP-N-acetylmuramoyl-L-alanyl-D-glutamyl-meso-2,6-, EC 6.3.2.10
   ATP + UDP-N-acetylmuramoyl-L-alanyl-D-gamma-glutamyl-meso-2-6-diaminopimelate + Ala-Ala → H+ + Phosphate + ADP + UDP-N-acetylmuramoyl-L-alanyl-D-glutamyl-6-carboxy-L-lysyl-D-alanyl- D-alanine  (cytosol_0)
   Genes: fig|1111.5.peg.112

5. meso-2,6-Diaminoheptanedioate carboxy-lyase, EC 4.1.1.20
   H+ + meso-2,6-Diaminopimelate ⇌ CO2 + L-Lysine  (cytosol_0)
   Genes: fig|1111.5.peg.3836

6. 2-Hydroxybutane-1,2,4-tricarboxylate 2-oxoglutarate-lyase, EC 4.1.3.21
   H2O + 2-Oxoglutarate + Acetyl-CoA → Homocitrate + H+ + CoA  (cytosol_0)
   Genes: fig|1111.5.peg.285

7. N-Succinyl-L-2,6-diaminoheptanedioate:2-ocoglytarate, EC 2.6.1.17
   N-Succinyl-L-2,6-diaminopimelate + 2-Oxoglutarate ⇌ L-Glutamate + N-Succinyl-L-2-amino-6-oxopimelate  (cytosol_0)
   Genes: fig|1111.5.peg.1057

8. Succinyl-CoA:2,3,4,5-tetrahydropyridine-2,6-dicarboxylate, EC 2.3.1.117
   CoA + N-Succinyl-L-2-amino-6-oxopimelate → Succinyl-CoA + H2O + tetrahydrodipicolinate  (cytosol_0)
   Genes: fig|1111.5.peg.1060

9. rxn03012, EC 3.5.99.-
   L-2-Amino-6-oxopimelate → H+ + H2O + tetrahydrodipicolinate  (cytosol_0)
   Genes: unknown gene

Subsystem: Lysine biosynthesis